Halo_GEM_v2 (Halo-GEM): Unassigned
Organism: an organism that the file does not name
21 reactions and 28 genes.

1. Choline dehydrogenase, EC 1.1.1.-, 1.1.1.1
   Choline + Nicotinamide adenine dinucleotide => Betaine aldehyde + Nicotinamide adenine dinucleotide - reduced + H+  (cytosol)
   Genes: TD01GL002123

2. Betaine-aldehyde dehydrogenase, EC 1.2.1.8
   Betaine aldehyde + H2O + Nicotinamide adenine dinucleotide => Glycine betaine + Nicotinamide adenine dinucleotide - reduced + 2 H+  (cytosol)
   Genes: TD01GL003288 or TD01GL002122

3. Betaine-aldehyde dehydrogenase, EC 1.2.1.8
   Betaine aldehyde + H2O + Nicotinamide adenine dinucleotide phosphate => Glycine betaine + Nicotinamide adenine dinucleotide phosphate - reduced + 2 H+  (cytosol)
   Genes: TD01GL003288 or TD01GL002122

4. HCO3 equilibration reaction, EC 4.2.1.1
   CO2 + H2O <=> Bicarbonate + H+  (cytosol)
   Genes: TD01GL001862

5. DsbD reductase
   Reduced thioredoxin + Fused thiol:disulfide interchange protein (oxidized) => Oxidized thioredoxin + Fused thiol:disulfide interchange protein (reduced)  (cytosol)
   Genes: TD01GL001243 and TD01GL002041

6. Hydrogen peroxide reductase (thioredoxin), EC 1.11.1.16
   Hydrogen peroxide + Reduced thioredoxin => 2 H2O + Oxidized thioredoxin  (cytosol)
   Genes: TD01GL002792 or (TD01GL001243 and TD01GL003088)

7. Catalase, EC 1.11.1.21, 1.11.1.6
   2 Hydrogen peroxide => 2 H2O + O2  (cytosol)
   Genes: TD01GL001045 or TD01GL003441

8. Superoxide dismutase, EC 1.15.1.1
   2 H+ + 2 Superoxide anion => Hydrogen peroxide + O2  (cytosol)
   Genes: TD01GL002253

9. Superoxide dismutase, EC 1.15.1.1
   2 H+ + 2 Superoxide anion => Hydrogen peroxide + O2  (periplasm)
   Genes: TD01GL000604

10. Cyanide sulfurtransferase, EC 2.8.1.1
   Hydrogen cyanide + Thiosulfate => Sulfite + Thiocyanate + H+  (cytosol)
   Genes: TD01GL000031 or TD01GL002385

11. Glutaredoxin reductase, EC 1.8.4.2
   2 Reduced glutathione + Glutaredoxin (oxidized) => Oxidized glutathione + Glutaredoxin (reduced)  (cytosol)
   Genes: TD01GL001908 or TD01GL001265

12. Selenophosphate synthase, EC 2.7.9.3
   ATP + H2O + Selenide => AMP + Phosphate + Selenophosphate  (cytosol)
   Genes: TD01GL003193

13. Apolipoprotein N-acyltransferase (phosphatidylethanolamine, periplasm)
   Phosphatidylethanolamine (dihexadecanoyl, n-C16:0) + Applipoprotein => Lipoprotein + 2-Acyl-sn-glycero-3-phosphoethanolamine (n-C16:0)  (periplasm)
   Genes: TD01GL001172 and b1677_missing

14. Apolipoprotein N-acyltransferase (phosphatidylglycerol, periplasm)
   Phosphatidylglycerol (dihexadecanoyl, n-C16:0) + Applipoprotein => Lipoprotein + 2-Acyl-sn-glycero-3-phosphoglycerol (n-C16:0)  (periplasm)
   Genes: TD01GL001172 and b1677_missing

15. DsbC:glutathione thiotransferase
   2 Reduced glutathione + Protein disulfide isomerase II (oxidized) => Oxidized glutathione + Protein disulfide isomerase II (reduced)  (periplasm)
   Genes: TD01GL000468

16. DsbG:glutathione thiotransferase
   2 Reduced glutathione + Periplasmic disulfide isomerase/thiol-disulphide oxidase (oxidized) => Oxidized glutathione + Periplasmic disulfide isomerase/thiol-disulphide oxidase (reduced)  (periplasm)
   Genes: TD01GL002578

17. Glutathione peridoxase, EC 1.11.1.9
   2 Reduced glutathione + Hydrogen peroxide => 2 H2O + Oxidized glutathione  (cytosol)
   Genes: TD01GL002792

18. DsbA protein reoxidation reaction (anaerobic)
   Menaquinone 8 [cytosol] + Periplasmic protein disulfide isomerase I (reduced) [periplasm] => Menaquinol 8 [cytosol] + Periplasmic protein disulfide isomerase I (oxidized) [periplasm]
   Genes: TD01GL002555 and TD01GL003696

19. DsbA protein reoxidation reaction (aerobic)
   Ubiquinone-8 [cytosol] + Periplasmic protein disulfide isomerase I (reduced) [periplasm] => Ubiquinol-8 [cytosol] + Periplasmic protein disulfide isomerase I (oxidized) [periplasm]
   Genes: TD01GL002555 and TD01GL003696

20. NADH peroxidase, EC 1.11.1.1
   Hydrogen peroxide + Nicotinamide adenine dinucleotide - reduced + H+ => 2 H2O + Nicotinamide adenine dinucleotide  (cytosol)
   Genes: TD01GL001193 and TD01GL001194

21. Flavodoxin reductase (NADPH)
   Nicotinamide adenine dinucleotide phosphate - reduced + 2 Flavodoxin semi oxidized => Nicotinamide adenine dinucleotide phosphate + H+ + 2 Flavodoxin reduced  (cytosol)
   Genes: (TD01GL003656 and b0684_missing) or (TD01GL003656 and b2895_missing)

Genes: TD01GL002123, TD01GL001862, TD01GL001243, TD01GL002041, TD01GL002792, TD01GL003088, TD01GL001045, TD01GL003441, TD01GL003288, TD01GL002122, TD01GL002253, TD01GL000604, TD01GL000031, TD01GL002385, TD01GL001908, TD01GL001265, TD01GL003193, TD01GL001172, b1677_missing, TD01GL000468, TD01GL002578, TD01GL002555, TD01GL003696, TD01GL001193, TD01GL001194, TD01GL003656, b0684_missing, b2895_missing